TCA cycle VII (acetate-producers) in an organism or community that the file does not name
Subsystem of SRR22360832_bin.28 (ParkinsonLab/Chicken_microbiome), a genome-scale metabolic model of an organism or community that the file does not name. It holds 9 reactions and 3 genes.

1. Isocitrate:NADP+ oxidoreductase (decarboxylating), EC 1.1.1.42
   NADP + Isocitrate -> CO2 + 2-Oxoglutarate + NADPH  (cytosol)
   Genes: k141_229698_3_1163

2. acetyl-CoA:oxaloacetate C-acetyltransferase (thioester-hydrolysing), EC 2.3.3.3, 2.3.3.16, 2.3.3.1, 4.1.3.7
   H2O + Acetyl-CoA + Oxaloacetate -> H+ + CoA + Citrate  (cytosol)
   Genes: k141_94166_62273_60942

3. Isocitrate:NADP+ oxidoreductase (decarboxylating), EC 1.1.1.42
   NADP + Isocitrate <-> H+ + NADPH + Oxalosuccinate  (cytosol)
   Genes: k141_229698_3_1163

4. oxalosuccinate carboxy-lyase (2-oxoglutarate-forming), EC 1.1.1.42
   H+ + Oxalosuccinate -> CO2 + 2-Oxoglutarate  (cytosol)
   Genes: k141_229698_3_1163

5. Isocitrate:NADP+ oxidoreductase, EC 1.1.1.42
   NADP + D-threo-Isocitric acid <-> H+ + NADPH + Oxalosuccinate  (cytosol)
   Genes: k141_229698_3_1163

6. Isocitrate:NADP+ oxidoreductase, EC 1.1.1.42
   NADP + D-erythro-Isocitric acid <-> H+ + NADPH + Oxalosuccinate  (cytosol)
   Genes: k141_229698_3_1163

7. Isocitrate:NADP+ oxidoreductase (decarboxylating), EC 1.1.1.42
   NADP + D-threo-Isocitric acid -> CO2 + 2-Oxoglutarate + NADPH  (cytosol)
   Genes: k141_229698_3_1163

8. Isocitrate:NADP+ oxidoreductase (decarboxylating), EC 1.1.1.42
   NADP + D-erythro-Isocitric acid -> CO2 + 2-Oxoglutarate + NADPH  (cytosol)
   Genes: k141_229698_3_1163

9. RXN-8807, EC 2.8.3.18
   Acetyl-CoA + Succinate <-> Acetate + Succinyl-CoA  (cytosol)
   Genes: k141_69653_2943_1639